factor 430 biosynthesis in an organism or community that the file does not name
Subsystem of GCA_000018045.1 (dienerlab/2026_strain_course), a genome-scale metabolic model of an organism or community that the file does not name. It holds 4 reactions and 1 gene.

- 2 S-Adenosyl-L-methionine + UroporphyrinogenIII <-> H+ + 2 S-Adenosyl-homocysteine + Precorrin 2 in the cytosol. S-Adenosyl-L-methionine:uroporphyrin-III C-methyltransferase (EC 2.1.1.107), encoded by CP000822_1_3977. KEGG R03194; MetaNetX MNXR105137.
- S-Adenosyl-L-methionine + UroporphyrinogenIII <-> H+ + S-Adenosyl-homocysteine + Precorrin 1 in the cytosol. S-adenosyl-L-methionine:uroporphyrinogen-III C-methyltransferase (EC 2.1.1.107), encoded by CP000822_1_3977. KEGG R07237; MetaNetX MNXR110922.
- S-Adenosyl-L-methionine + Precorrin 1 <-> S-Adenosyl-homocysteine + Precorrin 2 in the cytosol. S-adenosyl-L-methionine:precorrin-1 C-methyltransferase (EC 2.1.1.107), encoded by CP000822_1_3977. KEGG R07238; MetaNetX MNXR110923.
- NAD + Precorrin 2 -> 2 H+ + NADH + Sirohydrochlorin in the cytosol. S-Adenosyl-L-methionine:uroporphyrin-III C-methyltransferase (EC 1.3.1.76), encoded by CP000822_1_3977. KEGG R03947; MetaNetX MNXR104373.